One subsystem of Thalassiosira pseudonana CCMP 1335, acclimated to 200 umol photons m-2 s-1 (jzavorskas/GCB_Diatom), a genome-scale metabolic model of Thalassiosira pseudonana: 419 reactions and 18 genes (part 1 of 5).

1. 1-5,8,11,14,17-Eicosapentaenoyl-sn-glycerol-3-phosphate O-acyltransferase (16:0) (ACP Substrate), EC 2.3.1.51
   Palmitoy-[acyl-carrier protein] (C16:0) + 1-(5Z,8Z,11Z,14Z,17Z)-Eicosapentaenoyl-sn-glycerol-3-phosphate => Acyl-carrier protein + 1-5,8,11,14,17-eicosapentaenoyl-2-hexadecanoyl-sn-glycerol-3-phosphate  (plastid)
   Genes: G_Thaps3a_8390
   Note: KEGG: R02241
BIOCYC: RXN-16066
MNXR: MNXR84924

2. Phosphatidate phosphatase (20:5(5Z,8Z,11Z,14Z,17Z)/16:0), EC 3.1.3.4
   H2O + 1-5,8,11,14,17-eicosapentaenoyl-2-hexadecanoyl-sn-glycerol-3-phosphate => Phosphate + 1,2-Diacyl-sn-glycerol(20:5(5Z,8Z,11Z,14Z,17Z)/16:0)  (plastid)
   Genes: G_Thaps3a_4463
   Note: KEGG: R02239
BIOCYC: PHOSPHATIDATE-PHOSPHATASE-RXN
MNXR: MNXR4097

3. Monogalactosyldiacylglycerol synthase(20:5(5Z,8Z,11Z,14Z,17Z)/16:0), EC 2.4.1.46
   1,2-Diacyl-sn-glycerol(20:5(5Z,8Z,11Z,14Z,17Z)/16:0) + UDP-alpha-D-galactose => H+ + UDP + 1,2-Diacyl-3-O-galactosyl-sn-glycerol(20:5(5Z,8Z,11Z,14Z,17Z)/16:0)  (plastid)
   Genes: G_Thaps3a_23493
   Note: KEGG: R02691
BIOCYC: 2.4.1.46-RXN
MNXR: MNXR56929

4. Galactolipid acylhydrolase (MGDG)(20:5(5Z,8Z,11Z,14Z,17Z)/16:0), EC 3.1.1.26
   2 H2O + 1,2-Diacyl-3-O-galactosyl-sn-glycerol(20:5(5Z,8Z,11Z,14Z,17Z)/16:0) => 2 H+ + Hexadecanoate (C16:0) + (5Z,8Z,11Z,14Z,17Z)-eicosapentaenoic acid + 3-beta-D-Galactosyl-sn-glycerol  (plastid)
   Genes: G_Thaps3a_23984
   Note: NOTES: Thaps3a_23984 has signal peptide, confidence score is 5
KEGG: R03467
BIOCYC: GALACTOLIPASE-RXN
MNXR: MNXR6317

5. Galactolipid galactosyltransferase(16:1(9Z)/16:0), EC 2.4.1.184
   1,2-Diacyl-3-O-galactosyl-sn-glycerol(16:1(9Z)/16:0) + 1,2-Diacyl-3-O-galactosyl-sn-glycerol(20:5(5Z,8Z,11Z,14Z,17Z)/16:0) => 1,2-Diacyl-sn-glycerol(20:5(5Z,8Z,11Z,14Z,17Z)/16:0) + Digalactosyl-diacylglycerol(16:1(9Z)/16:0)  (plastid)
   Genes: G_THAPSDRAFT_4729
   Note: NOTES: THAPSDRAFT_4729 has signal peptide, confidence score is 1
KEGG: R04472
MNXR: MNXR71095

6. Galactolipid acylhydrolase (DGDG)(16:1(9Z)/16:0), EC 3.1.1.26
   2 H2O + Digalactosyl-diacylglycerol(16:1(9Z)/16:0) => 2 H+ + Hexadecanoate (C16:0) + (9Z)-hexadecenoate + 3-(6-O-alpha-D-galactosyl-beta-D-Galactosyl)-sn-glycerol  (plastid)
   Genes: G_Thaps3a_23984
   Note: NOTES: Thaps3a_23984 has signal peptide, confidence score is 5
KEGG: R03467
BIOCYC: GALACTOLIPASE-RXN
MNXR: MNXR6317

7. Galactolipid galactosyltransferase(16:1(9Z)/16:1(9Z)), EC 2.4.1.184
   1,2-Diacyl-3-O-galactosyl-sn-glycerol(16:1(9Z)/16:1(9Z)) + 1,2-Diacyl-3-O-galactosyl-sn-glycerol(20:5(5Z,8Z,11Z,14Z,17Z)/16:0) => 1,2-Diacyl-sn-glycerol(20:5(5Z,8Z,11Z,14Z,17Z)/16:0) + Digalactosyl-diacylglycerol(16:1(9Z)/16:1(9Z))  (plastid)
   Genes: G_THAPSDRAFT_4729
   Note: NOTES: THAPSDRAFT_4729 has signal peptide, confidence score is 1
KEGG: R04472
MNXR: MNXR71095

8. Galactolipid acylhydrolase (DGDG)(16:1(9Z)/16:1(9Z)), EC 3.1.1.26
   2 H2O + Digalactosyl-diacylglycerol(16:1(9Z)/16:1(9Z)) => 2 H+ + 2 (9Z)-hexadecenoate + 3-(6-O-alpha-D-galactosyl-beta-D-Galactosyl)-sn-glycerol  (plastid)
   Genes: G_Thaps3a_23984
   Note: NOTES: Thaps3a_23984 has signal peptide, confidence score is 5
KEGG: R03467
BIOCYC: GALACTOLIPASE-RXN
MNXR: MNXR6317

9. Galactolipid galactosyltransferase(18:1(9Z)/16:1(9Z)), EC 2.4.1.184
   1,2-Diacyl-3-O-galactosyl-sn-glycerol(18:1(9Z)/16:1(9Z)) + 1,2-Diacyl-3-O-galactosyl-sn-glycerol(20:5(5Z,8Z,11Z,14Z,17Z)/16:0) => 1,2-Diacyl-sn-glycerol(20:5(5Z,8Z,11Z,14Z,17Z)/16:0) + Digalactosyl-diacylglycerol(18:1(9Z)/16:1(9Z))  (plastid)
   Genes: G_THAPSDRAFT_4729
   Note: NOTES: THAPSDRAFT_4729 has signal peptide, confidence score is 1
KEGG: R04472
MNXR: MNXR71095

10. Galactolipid acylhydrolase (DGDG)(18:1(9Z)/16:1(9Z)), EC 3.1.1.26
   2 H2O + Digalactosyl-diacylglycerol(18:1(9Z)/16:1(9Z)) => 2 H+ + (9Z)-octadecenoic acid (C18:1) + (9Z)-hexadecenoate + 3-(6-O-alpha-D-galactosyl-beta-D-Galactosyl)-sn-glycerol  (plastid)
   Genes: G_Thaps3a_23984
   Note: NOTES: Thaps3a_23984 has signal peptide, confidence score is 5
KEGG: R03467
BIOCYC: GALACTOLIPASE-RXN
MNXR: MNXR6317

11. Galactolipid galactosyltransferase(20:5(5Z,8Z,11Z,14Z,17Z)/16:0), EC 2.4.1.184
   1,2-Diacyl-3-O-galactosyl-sn-glycerol(14:0/16:0) + 1,2-Diacyl-3-O-galactosyl-sn-glycerol(20:5(5Z,8Z,11Z,14Z,17Z)/16:0) => 1,2-Diacyl-sn-glycerol(14:0/16:0) + Digalactosyl-diacylglycerol(20:5(5Z,8Z,11Z,14Z,17Z)/16:0)  (plastid)
   Genes: G_THAPSDRAFT_4729
   Note: NOTES: THAPSDRAFT_4729 has signal peptide, confidence score is 1
KEGG: R04472
MNXR: MNXR71095

12. Monogalactosyldiacylglycerol synthase(14:0/16:0), EC 2.4.1.46
   1,2-Diacyl-sn-glycerol(14:0/16:0) + UDP-alpha-D-galactose => H+ + UDP + 1,2-Diacyl-3-O-galactosyl-sn-glycerol(14:0/16:0)  (plastid)
   Genes: G_Thaps3a_23493
   Note: KEGG: R02691
BIOCYC: 2.4.1.46-RXN
MNXR: MNXR56929

13. Galactolipid acylhydrolase (MGDG)(14:0/16:0), EC 3.1.1.26
   2 H2O + 1,2-Diacyl-3-O-galactosyl-sn-glycerol(14:0/16:0) => 2 H+ + Hexadecanoate (C16:0) + Tetradecanoate (C14:0) + 3-beta-D-Galactosyl-sn-glycerol  (plastid)
   Genes: G_Thaps3a_23984
   Note: NOTES: Thaps3a_23984 has signal peptide, confidence score is 5
KEGG: R03467
BIOCYC: GALACTOLIPASE-RXN
MNXR: MNXR6317

14. Galactolipid galactosyltransferase(16:1(9Z)/16:0), EC 2.4.1.184
   1,2-Diacyl-3-O-galactosyl-sn-glycerol(14:0/16:0) + 1,2-Diacyl-3-O-galactosyl-sn-glycerol(16:1(9Z)/16:0) => 1,2-Diacyl-sn-glycerol(14:0/16:0) + Digalactosyl-diacylglycerol(16:1(9Z)/16:0)  (plastid)
   Genes: G_THAPSDRAFT_4729
   Note: NOTES: THAPSDRAFT_4729 has signal peptide, confidence score is 1
KEGG: R04472
MNXR: MNXR71095

15. Galactolipid galactosyltransferase(16:1(9Z)/16:1(9Z)), EC 2.4.1.184
   1,2-Diacyl-3-O-galactosyl-sn-glycerol(14:0/16:0) + 1,2-Diacyl-3-O-galactosyl-sn-glycerol(16:1(9Z)/16:1(9Z)) => 1,2-Diacyl-sn-glycerol(14:0/16:0) + Digalactosyl-diacylglycerol(16:1(9Z)/16:1(9Z))  (plastid)
   Genes: G_THAPSDRAFT_4729
   Note: NOTES: THAPSDRAFT_4729 has signal peptide, confidence score is 1
KEGG: R04472
MNXR: MNXR71095

16. Galactolipid galactosyltransferase(18:1(9Z)/16:1(9Z)), EC 2.4.1.184
   1,2-Diacyl-3-O-galactosyl-sn-glycerol(14:0/16:0) + 1,2-Diacyl-3-O-galactosyl-sn-glycerol(18:1(9Z)/16:1(9Z)) => 1,2-Diacyl-sn-glycerol(14:0/16:0) + Digalactosyl-diacylglycerol(18:1(9Z)/16:1(9Z))  (plastid)
   Genes: G_THAPSDRAFT_4729
   Note: NOTES: THAPSDRAFT_4729 has signal peptide, confidence score is 1
KEGG: R04472
MNXR: MNXR71095

17. Galactolipid galactosyltransferase(20:5(5Z,8Z,11Z,14Z,17Z)/16:1(9Z)), EC 2.4.1.184
   1,2-Diacyl-3-O-galactosyl-sn-glycerol(14:0/16:0) + 1,2-Diacyl-3-O-galactosyl-sn-glycerol(20:5(5Z,8Z,11Z,14Z,17Z)/16:1(9Z)) => 1,2-Diacyl-sn-glycerol(14:0/16:0) + Digalactosyl-diacylglycerol(20:5(5Z,8Z,11Z,14Z,17Z)/16:1(9Z))  (plastid)
   Genes: G_THAPSDRAFT_4729
   Note: NOTES: THAPSDRAFT_4729 has signal peptide, confidence score is 1
KEGG: R04472
MNXR: MNXR71095

18. Galactolipid acylhydrolase (DGDG)(20:5(5Z,8Z,11Z,14Z,17Z)/16:1(9Z)), EC 3.1.1.26
   2 H2O + Digalactosyl-diacylglycerol(20:5(5Z,8Z,11Z,14Z,17Z)/16:1(9Z)) => 2 H+ + (9Z)-hexadecenoate + (5Z,8Z,11Z,14Z,17Z)-eicosapentaenoic acid + 3-(6-O-alpha-D-galactosyl-beta-D-Galactosyl)-sn-glycerol  (plastid)
   Genes: G_Thaps3a_23984
   Note: NOTES: Thaps3a_23984 has signal peptide, confidence score is 5
KEGG: R03467
BIOCYC: GALACTOLIPASE-RXN
MNXR: MNXR6317

19. Galactolipid galactosyltransferase(18:1(9Z)/16:2(9Z,12Z)), EC 2.4.1.184
   1,2-Diacyl-3-O-galactosyl-sn-glycerol(14:0/16:0) + 1,2-Diacyl-3-O-galactosyl-sn-glycerol(18:1(9Z)/16:2(9Z,12Z)) => 1,2-Diacyl-sn-glycerol(14:0/16:0) + Digalactosyl-diacylglycerol(18:1(9Z)/16:2(9Z,12Z))  (plastid)
   Genes: G_THAPSDRAFT_4729
   Note: NOTES: THAPSDRAFT_4729 has signal peptide, confidence score is 1
KEGG: R04472
MNXR: MNXR71095

20. Galactolipid acylhydrolase (DGDG)(18:1(9Z)/16:2(9Z,12Z)), EC 3.1.1.26
   2 H2O + Digalactosyl-diacylglycerol(18:1(9Z)/16:2(9Z,12Z)) => 2 H+ + (9Z)-octadecenoic acid (C18:1) + (9Z,12Z)-hexadecadienoate + 3-(6-O-alpha-D-galactosyl-beta-D-Galactosyl)-sn-glycerol  (plastid)
   Genes: G_Thaps3a_23984
   Note: NOTES: Thaps3a_23984 has signal peptide, confidence score is 5
KEGG: R03467
BIOCYC: GALACTOLIPASE-RXN
MNXR: MNXR6317

21. Galactolipid galactosyltransferase(20:5(5Z,8Z,11Z,14Z,17Z)/16:2(9Z,12Z)), EC 2.4.1.184
   1,2-Diacyl-3-O-galactosyl-sn-glycerol(14:0/16:0) + 1,2-Diacyl-3-O-galactosyl-sn-glycerol(20:5(5Z,8Z,11Z,14Z,17Z)/16:2(9Z,12Z)) => 1,2-Diacyl-sn-glycerol(14:0/16:0) + Digalactosyl-diacylglycerol(20:5(5Z,8Z,11Z,14Z,17Z)/16:2(9Z,12Z))  (plastid)
   Genes: G_THAPSDRAFT_4729
   Note: NOTES: THAPSDRAFT_4729 has signal peptide, confidence score is 1
KEGG: R04472
MNXR: MNXR71095

22. Galactolipid acylhydrolase (DGDG)(20:5(5Z,8Z,11Z,14Z,17Z)/16:2(9Z,12Z)), EC 3.1.1.26
   2 H2O + Digalactosyl-diacylglycerol(20:5(5Z,8Z,11Z,14Z,17Z)/16:2(9Z,12Z)) => 2 H+ + (9Z,12Z)-hexadecadienoate + (5Z,8Z,11Z,14Z,17Z)-eicosapentaenoic acid + 3-(6-O-alpha-D-galactosyl-beta-D-Galactosyl)-sn-glycerol  (plastid)
   Genes: G_Thaps3a_23984
   Note: NOTES: Thaps3a_23984 has signal peptide, confidence score is 5
KEGG: R03467
BIOCYC: GALACTOLIPASE-RXN
MNXR: MNXR6317

23. Galactolipid galactosyltransferase(18:1(9Z)/16:3(6Z,9Z,12Z)), EC 2.4.1.184
   1,2-Diacyl-3-O-galactosyl-sn-glycerol(14:0/16:0) + 1,2-Diacyl-3-O-galactosyl-sn-glycerol(18:1(9Z)/16:3(6Z,9Z,12Z)) => 1,2-Diacyl-sn-glycerol(14:0/16:0) + Digalactosyl-diacylglycerol(18:1(9Z)/16:3(6Z,9Z,12Z))  (plastid)
   Genes: G_THAPSDRAFT_4729
   Note: NOTES: THAPSDRAFT_4729 has signal peptide, confidence score is 1
KEGG: R04472
MNXR: MNXR71095

24. Galactolipid acylhydrolase (DGDG)(18:1(9Z)/16:3(6Z,9Z,12Z)), EC 3.1.1.26
   2 H2O + Digalactosyl-diacylglycerol(18:1(9Z)/16:3(6Z,9Z,12Z)) => 2 H+ + (9Z)-octadecenoic acid (C18:1) + (6Z,9Z,12Z)-hexadecatrienoate (C16:3) + 3-(6-O-alpha-D-galactosyl-beta-D-Galactosyl)-sn-glycerol  (plastid)
   Genes: G_Thaps3a_23984
   Note: NOTES: Thaps3a_23984 has signal peptide, confidence score is 5
KEGG: R03467
BIOCYC: GALACTOLIPASE-RXN
MNXR: MNXR6317

25. Galactolipid galactosyltransferase(20:5(5Z,8Z,11Z,14Z,17Z)/16:3(6Z,9Z,12Z)), EC 2.4.1.184
   1,2-Diacyl-3-O-galactosyl-sn-glycerol(14:0/16:0) + 1,2-Diacyl-3-O-galactosyl-sn-glycerol(20:5(5Z,8Z,11Z,14Z,17Z)/16:3(6Z,9Z,12Z)) => 1,2-Diacyl-sn-glycerol(14:0/16:0) + Digalactosyl-diacylglycerol(20:5(5Z,8Z,11Z,14Z,17Z)/16:3(6Z,9Z,12Z))  (plastid)
   Genes: G_THAPSDRAFT_4729
   Note: NOTES: THAPSDRAFT_4729 has signal peptide, confidence score is 1
KEGG: R04472
MNXR: MNXR71095

26. Galactolipid acylhydrolase (DGDG)(20:5(5Z,8Z,11Z,14Z,17Z)/16:3(6Z,9Z,12Z)), EC 3.1.1.26
   2 H2O + Digalactosyl-diacylglycerol(20:5(5Z,8Z,11Z,14Z,17Z)/16:3(6Z,9Z,12Z)) => 2 H+ + (6Z,9Z,12Z)-hexadecatrienoate (C16:3) + (5Z,8Z,11Z,14Z,17Z)-eicosapentaenoic acid + 3-(6-O-alpha-D-galactosyl-beta-D-Galactosyl)-sn-glycerol  (plastid)
   Genes: G_Thaps3a_23984
   Note: NOTES: Thaps3a_23984 has signal peptide, confidence score is 5
KEGG: R03467
BIOCYC: GALACTOLIPASE-RXN
MNXR: MNXR6317

27. Galactolipid galactosyltransferase(14:0/16:1(9Z)), EC 2.4.1.184
   1,2-Diacyl-3-O-galactosyl-sn-glycerol(14:0/16:0) + 1,2-Diacyl-3-O-galactosyl-sn-glycerol(14:0/16:1(9Z)) => 1,2-Diacyl-sn-glycerol(14:0/16:0) + Digalactosyl-diacylglycerol(16:1(9Z)/14:0)  (plastid)
   Genes: G_THAPSDRAFT_4729
   Note: KEGG: R04472
MNXR: MNXR71095

28. Galactolipid acylhydrolase (DGDG)(14:0/16:1(9Z)), EC 3.1.1.28
   2 H2O + Digalactosyl-diacylglycerol(16:1(9Z)/14:0) => 2 H+ + Tetradecanoate (C14:0) + (9Z)-hexadecenoate + 3-(6-O-alpha-D-galactosyl-beta-D-Galactosyl)-sn-glycerol  (plastid)
   Genes: G_Thaps3a_23984
   Note: NOTES: Thaps3a_23984 has signal peptide, confidence score is 5
KEGG: R03469
BIOCYC: GALACTOLIPASE-RXN
MNXR: MNXR6319

29. Galactolipid galactosyltransferase(16:0/16:2(9Z,12Z)), EC 2.4.1.184
   1,2-Diacyl-3-O-galactosyl-sn-glycerol(14:0/16:0) + 1,2-Diacyl-3-O-galactosyl-sn-glycerol(16:0/16:2(9Z,12Z)) => 1,2-Diacyl-sn-glycerol(14:0/16:0) + Digalactosyl-diacylglycerol(16:2(9Z,12Z)/16:0)  (plastid)
   Genes: G_THAPSDRAFT_4729
   Note: KEGG: R04472
MNXR: MNXR71095

30. Galactolipid acylhydrolase (DGDG)(16:0/16:2(9Z,12Z)), EC 3.1.1.29
   2 H2O + Digalactosyl-diacylglycerol(16:2(9Z,12Z)/16:0) => 2 H+ + Hexadecanoate (C16:0) + (9Z,12Z)-hexadecadienoate + 3-(6-O-alpha-D-galactosyl-beta-D-Galactosyl)-sn-glycerol  (plastid)
   Genes: G_Thaps3a_23984
   Note: NOTES: Thaps3a_23984 has signal peptide, confidence score is 5
KEGG: R03470
BIOCYC: GALACTOLIPASE-RXN
MNXR: MNXR6320

31. Galactolipid galactosyltransferase(16:0/16:0), EC 2.4.1.184
   1,2-Diacyl-3-O-galactosyl-sn-glycerol(14:0/16:0) + 1,2-Diacyl-3-O-galactosyl-sn-glycerol(16:0/16:0) => 1,2-Diacyl-sn-glycerol(14:0/16:0) + Digalactosyl-diacylglycerol(16:0/16:0)  (plastid)
   Genes: G_THAPSDRAFT_4729
   Note: KEGG: R04472
MNXR: MNXR71095

32. Galactolipid acylhydrolase (DGDG)(20:5(5Z,8Z,11Z,14Z,17Z)/16:0), EC 3.1.1.26
   2 H2O + Digalactosyl-diacylglycerol(20:5(5Z,8Z,11Z,14Z,17Z)/16:0) => 2 H+ + Hexadecanoate (C16:0) + (5Z,8Z,11Z,14Z,17Z)-eicosapentaenoic acid + 3-(6-O-alpha-D-galactosyl-beta-D-Galactosyl)-sn-glycerol  (plastid)
   Genes: G_Thaps3a_23984
   Note: NOTES: Thaps3a_23984 has signal peptide, confidence score is 5
KEGG: R03467
BIOCYC: GALACTOLIPASE-RXN
MNXR: MNXR6317

33. Galactolipid galactosyltransferase(20:5(5Z,8Z,11Z,14Z,17Z)/16:0), EC 2.4.1.184
   1,2-Diacyl-3-O-galactosyl-sn-glycerol(14:0/16:1(9Z)) + 1,2-Diacyl-3-O-galactosyl-sn-glycerol(20:5(5Z,8Z,11Z,14Z,17Z)/16:0) => 1,2-Diacyl-sn-glycerol(14:0/16:1(9Z)) + Digalactosyl-diacylglycerol(20:5(5Z,8Z,11Z,14Z,17Z)/16:0)  (plastid)
   Genes: G_THAPSDRAFT_4729
   Note: NOTES: THAPSDRAFT_4729 has signal peptide, confidence score is 1
KEGG: R04472
MNXR: MNXR71095

34. Monogalactosyldiacylglycerol synthase(14:0/16:1(9Z)), EC 2.4.1.46
   1,2-Diacyl-sn-glycerol(14:0/16:1(9Z)) + UDP-alpha-D-galactose => H+ + UDP + 1,2-Diacyl-3-O-galactosyl-sn-glycerol(14:0/16:1(9Z))  (plastid)
   Genes: G_Thaps3a_23493
   Note: KEGG: R02691
BIOCYC: 2.4.1.46-RXN
MNXR: MNXR56929

35. Delta-12 desaturase (14:0/16:2(9Z,12Z))(MGDG sn-2), EC 1.14.19.2
   2 H+ + Oxygen + 2 Ferredoxin (reduced) [2Fe-2S] + 1,2-Diacyl-3-O-galactosyl-sn-glycerol(14:0/16:1(9Z)) => 2 H2O + 2 Ferredoxin (oxidized) [2Fe-2S] + 1,2-Diacyl-3-O-galactosyl-sn-glycerol(14:0/16:2(9Z,12Z))  (plastid)
   Genes: G_Thaps3a_3143
   Note: KEGG: R08161
MNXR: MNXR85728

36. Delta-6` desaturase (14:0/16:3(6Z,9Z,12Z))(MGDG sn-2), EC 1.14.19.2
   2 H+ + Oxygen + 2 Ferredoxin (reduced) [2Fe-2S] + 1,2-Diacyl-3-O-galactosyl-sn-glycerol(14:0/16:2(9Z,12Z)) => 2 H2O + 2 Ferredoxin (oxidized) [2Fe-2S] + 1,2-Diacyl-3-O-galactosyl-sn-glycerol(14:0/16:3(6Z,9Z,12Z))  (plastid)
   Genes: G_Thaps3a_11212
   Note: KEGG: R08161
MNXR: MNXR85728

37. Galactolipid acylhydrolase (MGDG)(14:0/16:3(6Z,9Z,12Z)), EC 3.1.1.26
   2 H2O + 1,2-Diacyl-3-O-galactosyl-sn-glycerol(14:0/16:3(6Z,9Z,12Z)) => 2 H+ + Tetradecanoate (C14:0) + (6Z,9Z,12Z)-hexadecatrienoate (C16:3) + 3-beta-D-Galactosyl-sn-glycerol  (plastid)
   Genes: G_Thaps3a_23984
   Note: NOTES: Thaps3a_23984 has signal peptide, confidence score is 5
KEGG: R03467
BIOCYC: GALACTOLIPASE-RXN
MNXR: MNXR6317

38. Galactolipid galactosyltransferase(16:1(9Z)/16:0), EC 2.4.1.184
   1,2-Diacyl-3-O-galactosyl-sn-glycerol(16:1(9Z)/16:0) + 1,2-Diacyl-3-O-galactosyl-sn-glycerol(14:0/16:3(6Z,9Z,12Z)) => 1,2-Diacyl-sn-glycerol(14:0/16:3(6Z,9Z,12Z)) + Digalactosyl-diacylglycerol(16:1(9Z)/16:0)  (plastid)
   Genes: G_THAPSDRAFT_4729
   Note: NOTES: THAPSDRAFT_4729 has signal peptide, confidence score is 1
KEGG: R04472
MNXR: MNXR71095

39. Monogalactosyldiacylglycerol synthase(14:0/16:3(6Z,9Z,12Z)), EC 2.4.1.46
   UDP-alpha-D-galactose + 1,2-Diacyl-sn-glycerol(14:0/16:3(6Z,9Z,12Z)) => H+ + UDP + 1,2-Diacyl-3-O-galactosyl-sn-glycerol(14:0/16:3(6Z,9Z,12Z))  (plastid)
   Genes: G_Thaps3a_23493
   Note: KEGG: R02691
BIOCYC: 2.4.1.46-RXN
MNXR: MNXR56929

40. Galactolipid galactosyltransferase(16:1(9Z)/16:1(9Z)), EC 2.4.1.184
   1,2-Diacyl-3-O-galactosyl-sn-glycerol(16:1(9Z)/16:1(9Z)) + 1,2-Diacyl-3-O-galactosyl-sn-glycerol(14:0/16:3(6Z,9Z,12Z)) => 1,2-Diacyl-sn-glycerol(14:0/16:3(6Z,9Z,12Z)) + Digalactosyl-diacylglycerol(16:1(9Z)/16:1(9Z))  (plastid)
   Genes: G_THAPSDRAFT_4729
   Note: NOTES: THAPSDRAFT_4729 has signal peptide, confidence score is 1
KEGG: R04472
MNXR: MNXR71095

41. Galactolipid galactosyltransferase(18:1(9Z)/16:1(9Z)), EC 2.4.1.184
   1,2-Diacyl-3-O-galactosyl-sn-glycerol(18:1(9Z)/16:1(9Z)) + 1,2-Diacyl-3-O-galactosyl-sn-glycerol(14:0/16:3(6Z,9Z,12Z)) => 1,2-Diacyl-sn-glycerol(14:0/16:3(6Z,9Z,12Z)) + Digalactosyl-diacylglycerol(18:1(9Z)/16:1(9Z))  (plastid)
   Genes: G_THAPSDRAFT_4729
   Note: NOTES: THAPSDRAFT_4729 has signal peptide, confidence score is 1
KEGG: R04472
MNXR: MNXR71095

42. Galactolipid galactosyltransferase(20:5(5Z,8Z,11Z,14Z,17Z)/16:0), EC 2.4.1.184
   1,2-Diacyl-3-O-galactosyl-sn-glycerol(20:5(5Z,8Z,11Z,14Z,17Z)/16:0) + 1,2-Diacyl-3-O-galactosyl-sn-glycerol(14:0/16:3(6Z,9Z,12Z)) => 1,2-Diacyl-sn-glycerol(14:0/16:3(6Z,9Z,12Z)) + Digalactosyl-diacylglycerol(20:5(5Z,8Z,11Z,14Z,17Z)/16:0)  (plastid)
   Genes: G_THAPSDRAFT_4729
   Note: NOTES: THAPSDRAFT_4729 has signal peptide, confidence score is 1
KEGG: R04472
MNXR: MNXR71095

43. Galactolipid galactosyltransferase(20:5(5Z,8Z,11Z,14Z,17Z)/16:1(9Z)), EC 2.4.1.184
   1,2-Diacyl-3-O-galactosyl-sn-glycerol(20:5(5Z,8Z,11Z,14Z,17Z)/16:1(9Z)) + 1,2-Diacyl-3-O-galactosyl-sn-glycerol(14:0/16:3(6Z,9Z,12Z)) => 1,2-Diacyl-sn-glycerol(14:0/16:3(6Z,9Z,12Z)) + Digalactosyl-diacylglycerol(20:5(5Z,8Z,11Z,14Z,17Z)/16:1(9Z))  (plastid)
   Genes: G_THAPSDRAFT_4729
   Note: NOTES: THAPSDRAFT_4729 has signal peptide, confidence score is 1
KEGG: R04472
MNXR: MNXR71095

44. Galactolipid galactosyltransferase(18:1(9Z)/16:2(9Z,12Z)), EC 2.4.1.184
   1,2-Diacyl-3-O-galactosyl-sn-glycerol(18:1(9Z)/16:2(9Z,12Z)) + 1,2-Diacyl-3-O-galactosyl-sn-glycerol(14:0/16:3(6Z,9Z,12Z)) => 1,2-Diacyl-sn-glycerol(14:0/16:3(6Z,9Z,12Z)) + Digalactosyl-diacylglycerol(18:1(9Z)/16:2(9Z,12Z))  (plastid)
   Genes: G_THAPSDRAFT_4729
   Note: NOTES: THAPSDRAFT_4729 has signal peptide, confidence score is 1
KEGG: R04472
MNXR: MNXR71095

45. Galactolipid galactosyltransferase(20:5(5Z,8Z,11Z,14Z,17Z)/16:2(9Z,12Z)), EC 2.4.1.184
   1,2-Diacyl-3-O-galactosyl-sn-glycerol(20:5(5Z,8Z,11Z,14Z,17Z)/16:2(9Z,12Z)) + 1,2-Diacyl-3-O-galactosyl-sn-glycerol(14:0/16:3(6Z,9Z,12Z)) => 1,2-Diacyl-sn-glycerol(14:0/16:3(6Z,9Z,12Z)) + Digalactosyl-diacylglycerol(20:5(5Z,8Z,11Z,14Z,17Z)/16:2(9Z,12Z))  (plastid)
   Genes: G_THAPSDRAFT_4729
   Note: NOTES: THAPSDRAFT_4729 has signal peptide, confidence score is 1
KEGG: R04472
MNXR: MNXR71095

46. Galactolipid galactosyltransferase(18:1(9Z)/16:3(6Z,9Z,12Z)), EC 2.4.1.184
   1,2-Diacyl-3-O-galactosyl-sn-glycerol(14:0/16:3(6Z,9Z,12Z)) + 1,2-Diacyl-3-O-galactosyl-sn-glycerol(18:1(9Z)/16:3(6Z,9Z,12Z)) => 1,2-Diacyl-sn-glycerol(14:0/16:3(6Z,9Z,12Z)) + Digalactosyl-diacylglycerol(18:1(9Z)/16:3(6Z,9Z,12Z))  (plastid)
   Genes: G_THAPSDRAFT_4729
   Note: NOTES: THAPSDRAFT_4729 has signal peptide, confidence score is 1
KEGG: R04472
MNXR: MNXR71095

47. Galactolipid galactosyltransferase(20:5(5Z,8Z,11Z,14Z,17Z)/16:3(6Z,9Z,12Z)), EC 2.4.1.184
   1,2-Diacyl-3-O-galactosyl-sn-glycerol(14:0/16:3(6Z,9Z,12Z)) + 1,2-Diacyl-3-O-galactosyl-sn-glycerol(20:5(5Z,8Z,11Z,14Z,17Z)/16:3(6Z,9Z,12Z)) => 1,2-Diacyl-sn-glycerol(14:0/16:3(6Z,9Z,12Z)) + Digalactosyl-diacylglycerol(20:5(5Z,8Z,11Z,14Z,17Z)/16:3(6Z,9Z,12Z))  (plastid)
   Genes: G_THAPSDRAFT_4729
   Note: NOTES: THAPSDRAFT_4729 has signal peptide, confidence score is 1
KEGG: R04472
MNXR: MNXR71095

48. Galactolipid galactosyltransferase(14:0/16:1(9Z)), EC 2.4.1.184
   1,2-Diacyl-3-O-galactosyl-sn-glycerol(14:0/16:1(9Z)) + 1,2-Diacyl-3-O-galactosyl-sn-glycerol(14:0/16:3(6Z,9Z,12Z)) => 1,2-Diacyl-sn-glycerol(14:0/16:3(6Z,9Z,12Z)) + Digalactosyl-diacylglycerol(16:1(9Z)/14:0)  (plastid)
   Genes: G_THAPSDRAFT_4729
   Note: KEGG: R04472
MNXR: MNXR71095

49. Galactolipid galactosyltransferase(16:0/16:2(9Z,12Z)), EC 2.4.1.184
   1,2-Diacyl-3-O-galactosyl-sn-glycerol(14:0/16:3(6Z,9Z,12Z)) + 1,2-Diacyl-3-O-galactosyl-sn-glycerol(16:0/16:2(9Z,12Z)) => 1,2-Diacyl-sn-glycerol(14:0/16:3(6Z,9Z,12Z)) + Digalactosyl-diacylglycerol(16:2(9Z,12Z)/16:0)  (plastid)
   Genes: G_THAPSDRAFT_4729
   Note: KEGG: R04472
MNXR: MNXR71095

50. Galactolipid galactosyltransferase(16:0/16:0), EC 2.4.1.184
   1,2-Diacyl-3-O-galactosyl-sn-glycerol(14:0/16:3(6Z,9Z,12Z)) + 1,2-Diacyl-3-O-galactosyl-sn-glycerol(16:0/16:0) => 1,2-Diacyl-sn-glycerol(14:0/16:3(6Z,9Z,12Z)) + Digalactosyl-diacylglycerol(16:0/16:0)  (plastid)
   Genes: G_THAPSDRAFT_4729
   Note: KEGG: R04472
MNXR: MNXR71095

51. Galactolipid acylhydrolase (MGDG)(14:0/16:2(9Z,12Z)), EC 3.1.1.26
   2 H2O + 1,2-Diacyl-3-O-galactosyl-sn-glycerol(14:0/16:2(9Z,12Z)) => 2 H+ + Tetradecanoate (C14:0) + (9Z,12Z)-hexadecadienoate + 3-beta-D-Galactosyl-sn-glycerol  (plastid)
   Genes: G_Thaps3a_23984
   Note: NOTES: Thaps3a_23984 has signal peptide, confidence score is 5
KEGG: R03467
BIOCYC: GALACTOLIPASE-RXN
MNXR: MNXR6317

52. Galactolipid galactosyltransferase(16:1(9Z)/16:0), EC 2.4.1.184
   1,2-Diacyl-3-O-galactosyl-sn-glycerol(16:1(9Z)/16:0) + 1,2-Diacyl-3-O-galactosyl-sn-glycerol(14:0/16:2(9Z,12Z)) => 1,2-Diacyl-sn-glycerol(14:0/16:2(9Z,12Z)) + Digalactosyl-diacylglycerol(16:1(9Z)/16:0)  (plastid)
   Genes: G_THAPSDRAFT_4729
   Note: NOTES: THAPSDRAFT_4729 has signal peptide, confidence score is 1
KEGG: R04472
MNXR: MNXR71095

53. Monogalactosyldiacylglycerol synthase(14:0/16:2(9Z,12Z)), EC 2.4.1.46
   UDP-alpha-D-galactose + 1,2-Diacyl-sn-glycerol(14:0/16:2(9Z,12Z)) => H+ + UDP + 1,2-Diacyl-3-O-galactosyl-sn-glycerol(14:0/16:2(9Z,12Z))  (plastid)
   Genes: G_Thaps3a_23493
   Note: KEGG: R02691
BIOCYC: 2.4.1.46-RXN
MNXR: MNXR56929

54. Galactolipid galactosyltransferase(16:1(9Z)/16:1(9Z)), EC 2.4.1.184
   1,2-Diacyl-3-O-galactosyl-sn-glycerol(16:1(9Z)/16:1(9Z)) + 1,2-Diacyl-3-O-galactosyl-sn-glycerol(14:0/16:2(9Z,12Z)) => 1,2-Diacyl-sn-glycerol(14:0/16:2(9Z,12Z)) + Digalactosyl-diacylglycerol(16:1(9Z)/16:1(9Z))  (plastid)
   Genes: G_THAPSDRAFT_4729
   Note: NOTES: THAPSDRAFT_4729 has signal peptide, confidence score is 1
KEGG: R04472
MNXR: MNXR71095

55. Galactolipid galactosyltransferase(18:1(9Z)/16:1(9Z)), EC 2.4.1.184
   1,2-Diacyl-3-O-galactosyl-sn-glycerol(18:1(9Z)/16:1(9Z)) + 1,2-Diacyl-3-O-galactosyl-sn-glycerol(14:0/16:2(9Z,12Z)) => 1,2-Diacyl-sn-glycerol(14:0/16:2(9Z,12Z)) + Digalactosyl-diacylglycerol(18:1(9Z)/16:1(9Z))  (plastid)
   Genes: G_THAPSDRAFT_4729
   Note: NOTES: THAPSDRAFT_4729 has signal peptide, confidence score is 1
KEGG: R04472
MNXR: MNXR71095

56. Galactolipid galactosyltransferase(20:5(5Z,8Z,11Z,14Z,17Z)/16:0), EC 2.4.1.184
   1,2-Diacyl-3-O-galactosyl-sn-glycerol(20:5(5Z,8Z,11Z,14Z,17Z)/16:0) + 1,2-Diacyl-3-O-galactosyl-sn-glycerol(14:0/16:2(9Z,12Z)) => 1,2-Diacyl-sn-glycerol(14:0/16:2(9Z,12Z)) + Digalactosyl-diacylglycerol(20:5(5Z,8Z,11Z,14Z,17Z)/16:0)  (plastid)
   Genes: G_THAPSDRAFT_4729
   Note: NOTES: THAPSDRAFT_4729 has signal peptide, confidence score is 1
KEGG: R04472
MNXR: MNXR71095

57. Galactolipid galactosyltransferase(20:5(5Z,8Z,11Z,14Z,17Z)/16:1(9Z)), EC 2.4.1.184
   1,2-Diacyl-3-O-galactosyl-sn-glycerol(20:5(5Z,8Z,11Z,14Z,17Z)/16:1(9Z)) + 1,2-Diacyl-3-O-galactosyl-sn-glycerol(14:0/16:2(9Z,12Z)) => 1,2-Diacyl-sn-glycerol(14:0/16:2(9Z,12Z)) + Digalactosyl-diacylglycerol(20:5(5Z,8Z,11Z,14Z,17Z)/16:1(9Z))  (plastid)
   Genes: G_THAPSDRAFT_4729
   Note: NOTES: THAPSDRAFT_4729 has signal peptide, confidence score is 1
KEGG: R04472
MNXR: MNXR71095

58. Galactolipid galactosyltransferase(18:1(9Z)/16:2(9Z,12Z)), EC 2.4.1.184
   1,2-Diacyl-3-O-galactosyl-sn-glycerol(14:0/16:2(9Z,12Z)) + 1,2-Diacyl-3-O-galactosyl-sn-glycerol(18:1(9Z)/16:2(9Z,12Z)) => 1,2-Diacyl-sn-glycerol(14:0/16:2(9Z,12Z)) + Digalactosyl-diacylglycerol(18:1(9Z)/16:2(9Z,12Z))  (plastid)
   Genes: G_THAPSDRAFT_4729
   Note: NOTES: THAPSDRAFT_4729 has signal peptide, confidence score is 1
KEGG: R04472
MNXR: MNXR71095

59. Galactolipid galactosyltransferase(20:5(5Z,8Z,11Z,14Z,17Z)/16:2(9Z,12Z)), EC 2.4.1.184
   1,2-Diacyl-3-O-galactosyl-sn-glycerol(14:0/16:2(9Z,12Z)) + 1,2-Diacyl-3-O-galactosyl-sn-glycerol(20:5(5Z,8Z,11Z,14Z,17Z)/16:2(9Z,12Z)) => 1,2-Diacyl-sn-glycerol(14:0/16:2(9Z,12Z)) + Digalactosyl-diacylglycerol(20:5(5Z,8Z,11Z,14Z,17Z)/16:2(9Z,12Z))  (plastid)
   Genes: G_THAPSDRAFT_4729
   Note: NOTES: THAPSDRAFT_4729 has signal peptide, confidence score is 1
KEGG: R04472
MNXR: MNXR71095

60. Galactolipid galactosyltransferase(18:1(9Z)/16:3(6Z,9Z,12Z)), EC 2.4.1.184
   1,2-Diacyl-3-O-galactosyl-sn-glycerol(14:0/16:2(9Z,12Z)) + 1,2-Diacyl-3-O-galactosyl-sn-glycerol(18:1(9Z)/16:3(6Z,9Z,12Z)) => 1,2-Diacyl-sn-glycerol(14:0/16:2(9Z,12Z)) + Digalactosyl-diacylglycerol(18:1(9Z)/16:3(6Z,9Z,12Z))  (plastid)
   Genes: G_THAPSDRAFT_4729
   Note: NOTES: THAPSDRAFT_4729 has signal peptide, confidence score is 1
KEGG: R04472
MNXR: MNXR71095

61. Galactolipid galactosyltransferase(20:5(5Z,8Z,11Z,14Z,17Z)/16:3(6Z,9Z,12Z)), EC 2.4.1.184
   1,2-Diacyl-3-O-galactosyl-sn-glycerol(14:0/16:2(9Z,12Z)) + 1,2-Diacyl-3-O-galactosyl-sn-glycerol(20:5(5Z,8Z,11Z,14Z,17Z)/16:3(6Z,9Z,12Z)) => 1,2-Diacyl-sn-glycerol(14:0/16:2(9Z,12Z)) + Digalactosyl-diacylglycerol(20:5(5Z,8Z,11Z,14Z,17Z)/16:3(6Z,9Z,12Z))  (plastid)
   Genes: G_THAPSDRAFT_4729
   Note: NOTES: THAPSDRAFT_4729 has signal peptide, confidence score is 1
KEGG: R04472
MNXR: MNXR71095

62. Galactolipid galactosyltransferase(14:0/16:1(9Z)), EC 2.4.1.184
   1,2-Diacyl-3-O-galactosyl-sn-glycerol(14:0/16:1(9Z)) + 1,2-Diacyl-3-O-galactosyl-sn-glycerol(14:0/16:2(9Z,12Z)) => 1,2-Diacyl-sn-glycerol(14:0/16:2(9Z,12Z)) + Digalactosyl-diacylglycerol(16:1(9Z)/14:0)  (plastid)
   Genes: G_THAPSDRAFT_4729
   Note: KEGG: R04472
MNXR: MNXR71095

63. Galactolipid galactosyltransferase(16:0/16:2(9Z,12Z)), EC 2.4.1.184
   1,2-Diacyl-3-O-galactosyl-sn-glycerol(14:0/16:2(9Z,12Z)) + 1,2-Diacyl-3-O-galactosyl-sn-glycerol(16:0/16:2(9Z,12Z)) => 1,2-Diacyl-sn-glycerol(14:0/16:2(9Z,12Z)) + Digalactosyl-diacylglycerol(16:2(9Z,12Z)/16:0)  (plastid)
   Genes: G_THAPSDRAFT_4729
   Note: KEGG: R04472
MNXR: MNXR71095

64. Galactolipid galactosyltransferase(16:0/16:0), EC 2.4.1.184
   1,2-Diacyl-3-O-galactosyl-sn-glycerol(14:0/16:2(9Z,12Z)) + 1,2-Diacyl-3-O-galactosyl-sn-glycerol(16:0/16:0) => 1,2-Diacyl-sn-glycerol(14:0/16:2(9Z,12Z)) + Digalactosyl-diacylglycerol(16:0/16:0)  (plastid)
   Genes: G_THAPSDRAFT_4729
   Note: KEGG: R04472
MNXR: MNXR71095

65. Galactolipid acylhydrolase (MGDG)(14:0/16:1(9Z)), EC 3.1.1.26
   2 H2O + 1,2-Diacyl-3-O-galactosyl-sn-glycerol(14:0/16:1(9Z)) => 2 H+ + Tetradecanoate (C14:0) + (9Z)-hexadecenoate + 3-beta-D-Galactosyl-sn-glycerol  (plastid)
   Genes: G_Thaps3a_23984
   Note: NOTES: Thaps3a_23984 has signal peptide, confidence score is 5
KEGG: R03467
BIOCYC: GALACTOLIPASE-RXN
MNXR: MNXR6317

66. Galactolipid galactosyltransferase(16:1(9Z)/16:0), EC 2.4.1.184
   1,2-Diacyl-3-O-galactosyl-sn-glycerol(14:0/16:1(9Z)) + 1,2-Diacyl-3-O-galactosyl-sn-glycerol(16:1(9Z)/16:0) => 1,2-Diacyl-sn-glycerol(14:0/16:1(9Z)) + Digalactosyl-diacylglycerol(16:1(9Z)/16:0)  (plastid)
   Genes: G_THAPSDRAFT_4729
   Note: NOTES: THAPSDRAFT_4729 has signal peptide, confidence score is 1
KEGG: R04472
MNXR: MNXR71095

67. Galactolipid galactosyltransferase(16:1(9Z)/16:1(9Z)), EC 2.4.1.184
   1,2-Diacyl-3-O-galactosyl-sn-glycerol(14:0/16:1(9Z)) + 1,2-Diacyl-3-O-galactosyl-sn-glycerol(16:1(9Z)/16:1(9Z)) => 1,2-Diacyl-sn-glycerol(14:0/16:1(9Z)) + Digalactosyl-diacylglycerol(16:1(9Z)/16:1(9Z))  (plastid)
   Genes: G_THAPSDRAFT_4729
   Note: NOTES: THAPSDRAFT_4729 has signal peptide, confidence score is 1
KEGG: R04472
MNXR: MNXR71095

68. Galactolipid galactosyltransferase(18:1(9Z)/16:1(9Z)), EC 2.4.1.184
   1,2-Diacyl-3-O-galactosyl-sn-glycerol(14:0/16:1(9Z)) + 1,2-Diacyl-3-O-galactosyl-sn-glycerol(18:1(9Z)/16:1(9Z)) => 1,2-Diacyl-sn-glycerol(14:0/16:1(9Z)) + Digalactosyl-diacylglycerol(18:1(9Z)/16:1(9Z))  (plastid)
   Genes: G_THAPSDRAFT_4729
   Note: NOTES: THAPSDRAFT_4729 has signal peptide, confidence score is 1
KEGG: R04472
MNXR: MNXR71095

69. Galactolipid galactosyltransferase(20:5(5Z,8Z,11Z,14Z,17Z)/16:1(9Z)), EC 2.4.1.184
   1,2-Diacyl-3-O-galactosyl-sn-glycerol(14:0/16:1(9Z)) + 1,2-Diacyl-3-O-galactosyl-sn-glycerol(20:5(5Z,8Z,11Z,14Z,17Z)/16:1(9Z)) => 1,2-Diacyl-sn-glycerol(14:0/16:1(9Z)) + Digalactosyl-diacylglycerol(20:5(5Z,8Z,11Z,14Z,17Z)/16:1(9Z))  (plastid)
   Genes: G_THAPSDRAFT_4729
   Note: NOTES: THAPSDRAFT_4729 has signal peptide, confidence score is 1
KEGG: R04472
MNXR: MNXR71095

70. Galactolipid galactosyltransferase(18:1(9Z)/16:2(9Z,12Z)), EC 2.4.1.184
   1,2-Diacyl-3-O-galactosyl-sn-glycerol(14:0/16:1(9Z)) + 1,2-Diacyl-3-O-galactosyl-sn-glycerol(18:1(9Z)/16:2(9Z,12Z)) => 1,2-Diacyl-sn-glycerol(14:0/16:1(9Z)) + Digalactosyl-diacylglycerol(18:1(9Z)/16:2(9Z,12Z))  (plastid)
   Genes: G_THAPSDRAFT_4729
   Note: NOTES: THAPSDRAFT_4729 has signal peptide, confidence score is 1
KEGG: R04472
MNXR: MNXR71095

71. Galactolipid galactosyltransferase(20:5(5Z,8Z,11Z,14Z,17Z)/16:2(9Z,12Z)), EC 2.4.1.184
   1,2-Diacyl-3-O-galactosyl-sn-glycerol(14:0/16:1(9Z)) + 1,2-Diacyl-3-O-galactosyl-sn-glycerol(20:5(5Z,8Z,11Z,14Z,17Z)/16:2(9Z,12Z)) => 1,2-Diacyl-sn-glycerol(14:0/16:1(9Z)) + Digalactosyl-diacylglycerol(20:5(5Z,8Z,11Z,14Z,17Z)/16:2(9Z,12Z))  (plastid)
   Genes: G_THAPSDRAFT_4729
   Note: NOTES: THAPSDRAFT_4729 has signal peptide, confidence score is 1
KEGG: R04472
MNXR: MNXR71095

72. Galactolipid galactosyltransferase(18:1(9Z)/16:3(6Z,9Z,12Z)), EC 2.4.1.184
   1,2-Diacyl-3-O-galactosyl-sn-glycerol(14:0/16:1(9Z)) + 1,2-Diacyl-3-O-galactosyl-sn-glycerol(18:1(9Z)/16:3(6Z,9Z,12Z)) => 1,2-Diacyl-sn-glycerol(14:0/16:1(9Z)) + Digalactosyl-diacylglycerol(18:1(9Z)/16:3(6Z,9Z,12Z))  (plastid)
   Genes: G_THAPSDRAFT_4729
   Note: NOTES: THAPSDRAFT_4729 has signal peptide, confidence score is 1
KEGG: R04472
MNXR: MNXR71095

73. Galactolipid galactosyltransferase(20:5(5Z,8Z,11Z,14Z,17Z)/16:3(6Z,9Z,12Z)), EC 2.4.1.184
   1,2-Diacyl-3-O-galactosyl-sn-glycerol(14:0/16:1(9Z)) + 1,2-Diacyl-3-O-galactosyl-sn-glycerol(20:5(5Z,8Z,11Z,14Z,17Z)/16:3(6Z,9Z,12Z)) => 1,2-Diacyl-sn-glycerol(14:0/16:1(9Z)) + Digalactosyl-diacylglycerol(20:5(5Z,8Z,11Z,14Z,17Z)/16:3(6Z,9Z,12Z))  (plastid)
   Genes: G_THAPSDRAFT_4729
   Note: NOTES: THAPSDRAFT_4729 has signal peptide, confidence score is 1
KEGG: R04472
MNXR: MNXR71095

74. UDP-galactose-dependent DGDG synthase(14:0/16:1(9Z)), EC 2.4.1.241
   UDP-alpha-D-galactose + 1,2-Diacyl-3-O-galactosyl-sn-glycerol(14:0/16:1(9Z)) => H+ + UDP + Digalactosyl-diacylglycerol(16:1(9Z)/14:0)  (plastid)
   Genes: G_Thaps3a_25529
   Note: KEGG: R04469
MNXR: MNXR71440

75. Galactolipid galactosyltransferase(14:0/16:1(9Z)), EC 2.4.1.184
   2 1,2-Diacyl-3-O-galactosyl-sn-glycerol(14:0/16:1(9Z)) => 1,2-Diacyl-sn-glycerol(14:0/16:1(9Z)) + Digalactosyl-diacylglycerol(16:1(9Z)/14:0)  (plastid)
   Genes: G_THAPSDRAFT_4729
   Note: KEGG: R04472
MNXR: MNXR71095

76. Galactolipid galactosyltransferase(14:0/16:1(9Z)), EC 2.4.1.184
   1,2-Diacyl-3-O-galactosyl-sn-glycerol(14:0/16:1(9Z)) + 1,2-Diacyl-3-O-galactosyl-sn-glycerol(16:1(9Z)/16:0) => 1,2-Diacyl-sn-glycerol(16:1(9Z)/16:0) + Digalactosyl-diacylglycerol(16:1(9Z)/14:0)  (plastid)
   Genes: G_THAPSDRAFT_4729
   Note: KEGG: R04472
MNXR: MNXR71095

77. Monogalactosyldiacylglycerol synthase(16:1(9Z)/16:0), EC 2.4.1.46
   1,2-Diacyl-sn-glycerol(16:1(9Z)/16:0) + UDP-alpha-D-galactose => H+ + UDP + 1,2-Diacyl-3-O-galactosyl-sn-glycerol(16:1(9Z)/16:0)  (plastid)
   Genes: G_Thaps3a_23493
   Note: KEGG: R02691
BIOCYC: 2.4.1.46-RXN
MNXR: MNXR56929

78. Galactolipid acylhydrolase (MGDG)(16:1(9Z)/16:0), EC 3.1.1.26
   2 H2O + 1,2-Diacyl-3-O-galactosyl-sn-glycerol(16:1(9Z)/16:0) => 2 H+ + Hexadecanoate (C16:0) + (9Z)-hexadecenoate + 3-beta-D-Galactosyl-sn-glycerol  (plastid)
   Genes: G_Thaps3a_23984
   Note: NOTES: Thaps3a_23984 has signal peptide, confidence score is 5
KEGG: R03467
BIOCYC: GALACTOLIPASE-RXN
MNXR: MNXR6317

79. Galactolipid galactosyltransferase(16:1(9Z)/16:0), EC 2.4.1.184
   2 1,2-Diacyl-3-O-galactosyl-sn-glycerol(16:1(9Z)/16:0) => 1,2-Diacyl-sn-glycerol(16:1(9Z)/16:0) + Digalactosyl-diacylglycerol(16:1(9Z)/16:0)  (plastid)
   Genes: G_THAPSDRAFT_4729
   Note: NOTES: THAPSDRAFT_4729 has signal peptide, confidence score is 1
KEGG: R04472
MNXR: MNXR71095

80. Galactolipid galactosyltransferase(16:1(9Z)/16:0), EC 2.4.1.184
   1,2-Diacyl-3-O-galactosyl-sn-glycerol(16:1(9Z)/16:0) + 1,2-Diacyl-3-O-galactosyl-sn-glycerol(16:1(9Z)/16:1(9Z)) => 1,2-Diacyl-sn-glycerol(16:1(9Z)/16:1(9Z)) + Digalactosyl-diacylglycerol(16:1(9Z)/16:0)  (plastid)
   Genes: G_THAPSDRAFT_4729
   Note: NOTES: THAPSDRAFT_4729 has signal peptide, confidence score is 1
KEGG: R04472
MNXR: MNXR71095

81. Monogalactosyldiacylglycerol synthase(16:1(9Z)/16:1(9Z)), EC 2.4.1.46
   1,2-Diacyl-sn-glycerol(16:1(9Z)/16:1(9Z)) + UDP-alpha-D-galactose => H+ + UDP + 1,2-Diacyl-3-O-galactosyl-sn-glycerol(16:1(9Z)/16:1(9Z))  (plastid)
   Genes: G_Thaps3a_23493
   Note: KEGG: R02691
BIOCYC: 2.4.1.46-RXN
MNXR: MNXR56929

Subsystem: Galactoglycerolipid metabolism